# Cardiolipin Biosynthesis CL(a-15:0/22:0/22:0/22:0) (SMP0339713)

Organism: Mus musculus
Category: Metabolite Pathway / Metabolic

## Summary
Cardiolipin (CL) is an important component of the inner mitochondrial membrane where it constitutes about 20% of the total lipid composition. It is essential for the optimal function of numerous enzymes that are involved in mitochondrial energy metabolism (Wikipedia). Cardiolipin biosynthesis occurs mainly in the mitochondria, but there also exists an alternative synthesis route for CDP-diacylglycerol that takes place in the endoplasmic reticulum. This second route may supplement this pathway. All membrane-localized enzymes are coloured dark green in the image. First, dihydroxyacetone phosphate (or glycerone phosphate) from glycolysis is used by the cytosolic enzyme glycerol-3-phosphate dehydrogenase [NAD(+)] to synthesize sn-glycerol 3-phosphate. Second, the mitochondrial outer membrane enzyme glycerol-3-phosphate acyltransferase esterifies an acyl-group to the sn-1 position of sn-glycerol 3-phosphate to form 1-acyl-sn-glycerol 3-phosphate (lysophosphatidic acid or LPA). Third, the enzyme 1-acyl-sn-glycerol-3-phosphate acyltransferase converts LPA into phosphatidic acid (PA or 1,2-diacyl-sn-glycerol 3-phosphate) by esterifying an acyl-group to the sn-2 position of the glycerol backbone. PA is then transferred to the inner mitochondrial membrane to continue cardiolipin synthesis. Fourth, magnesium-dependent phosphatidate cytidylyltransferase catalyzes the conversion of PA into CDP-diacylglycerol. Fifth, CDP-diacylglycerol--glycerol-3-phosphate 3-phosphatidyltransferase synthesizes phosphatidylglycerophosphate (PGP). Sixth, phosphatidylglycerophosphatase and protein-tyrosine phosphatase dephosphorylates PGP to form phosphatidylglycerol (PG). Last, cardiolipin synthase catalyzes the synthesis of cardiolipin by transferring a phosphatidyl group from a second CDP-diacylglycerol to PG. It requires a divalent metal cation cofactor.

## References
PMID 3027100, PMID 3755721, PMID 3015943, PMID 1721057, PMID 16682971, PMID 16141072